One subsystem of KBase model GCF_000011345.1, a genome-scale metabolic model of Thermosynechococcus vestitus BP-1: 11 reactions and 14 genes.
The model file names no subsystems; reactions are grouped by the subsystem or pathway that their identifiers have in BiGG, VMH, KEGG or MetaCyc, so a group may be only a fragment of its pathway.

reaction | equation | compartment | EC | gene rule | PMID
L-Aspartic acid:oxygen oxidoreductase (deaminating) | H2O + O2 + L-Aspartate -> NH3 + H2O2 + Oxaloacetate | cytosol | 1.4.3.16, 1.4.3.2 | tll2408 | -
L-Aspartate:2-oxoglutarate aminotransferase | 2-Oxoglutarate + L-Aspartate <-> L-Glutamate + Oxaloacetate | cytosol | 2.6.1.1 | tll2357 | -
L-glutamine:D-fructose-6-phosphate isomerase (deaminating) | L-Glutamine + D-fructose-6-phosphate <-> L-Glutamate + D-Glucosamine phosphate | cytosol | 2.6.1.16 | tll1237 | -
(S)-1-pyrroline-5-carboxylate:NAD+ oxidoreductase | 2 H2O + NAD + 1-Pyrroline-5-carboxylate <-> NADH + L-Glutamate + H+ | cytosol | 1.5.1.12 | tlr0416 | -
L-Glutamate:ammonia ligase (ADP-forming) | ATP + NH3 + L-Glutamate -> ADP + Phosphate + L-Glutamine + H+ | cytosol | 6.3.1.2 | tll1588 | -
L-aspartate:L-glutamine amido-ligase (AMP-forming) | H2O + ATP + L-Aspartate + L-Glutamine -> PPi + AMP + L-Glutamate + 2 H+ + L-Asparagine | cytosol | 6.3.5.4 | tlr0244 and tlr0245 and tll0236 | -
L-Glutamine amidohydrolase | H2O + L-Glutamine -> NH3 + L-Glutamate | cytosol | 3.5.1.2, 3.5.1.38, 6.3.5.4 | tlr0598 or tlr1180 | -
Succinate-semialdehyde:NAD+ oxidoreductase | H2O + NAD + 4-Oxobutanoate -> NADH + Succinate + 2 H+ | cytosol | 1.2.1.16, 1.2.1.24 | tlr0221 | -
L-Alanine:NAD+ oxidoreductase (deaminating) | H2O + NAD + L-Alanine <-> NADH + NH3 + Pyruvate + H+ | cytosol | 1.4.1.1 | tlr2107 | -
L-Citrulline:L-aspartate ligase (AMP-forming) | ATP + L-Aspartate + Citrulline <-> PPi + AMP + 2 H+ + L-Argininosuccinate | cytosol | 6.3.4.5 | tlr0712 | -
2-(Nomega-L-arginino)succinate arginine-lyase (fumarate-forming) | L-Argininosuccinate <-> L-Arginine + Fumarate | cytosol | 4.3.2.1 | tll0366 | -

Genes: tll2408, tlr0244, tlr0245, tll0236, tll0366, tll1237, tlr0416, tlr0221, tll1588, tlr0598, tlr1180, tlr2107, tll2357, tlr0712

Subsystem: Alanine, aspartate and glutamate metabolism